Generic genome-scale metabolic model of Homo sapiens (QuantitativeBiology/ai-hackathon-humangem): Beta oxidation of unsaturated fatty acids (n-9) (peroxisomal)
Organism: Homo sapiens
38 reactions and 9 genes.

1. medium-chain acyl-CoA dehydrogenase (palmitoleoyl-CoA) (MAR03276), EC 1.3.8.7, 1.3.8.8, 1.3.8.9, 1.3.3.6
   FAD + palmitoleoyl-CoA <-> FADH2 + trans,cis-hexadeca-2,9-dienoyl-CoA  (peroxisome)
   Genes: ACOX3 or ACOX1
   Evidence: PMID 1047780, 11135616, 8973539

2. enoyl-CoA hydratase (trans,cis-hexadeca-2,9-dienoyl-CoA) (MAR03365), EC 4.2.1.17
   H2O + trans,cis-hexadeca-2,9-dienoyl-CoA -> (S)-3-hydroxypalmitoleoyl-CoA  (peroxisome)
   Genes: HADHA and EHHADH and ECI1 and ECI2
   Evidence: PMID 9920399, 10407780, 9568246, 7923814

3. 3-hydroxyacyl-CoA dehydrogenase ((S)-3-hydroxypalmitoleoyl-CoA) (MAR03367), EC 1.1.1.35, 1.1.1.211
   (S)-3-hydroxypalmitoleoyl-CoA + NAD+ -> 3-oxopalmitoleoyl-CoA + H+ + NADH  (peroxisome)
   Genes: ACAA1 and EHHADH and HSD17B4
   Evidence: PMID 7923814, 8319713, 11427448, 9920399

4. acetyl-CoA C-acyltransferase (3-oxopalmitoleoyl-CoA) (MAR03368), EC 2.3.1.16
   3-oxopalmitoleoyl-CoA + CoA -> (7Z)-tetradecenoyl-CoA + acetyl-CoA  (peroxisome)
   Genes: ACAA1 and MYO5B
   Evidence: PMID 7923814, 9920399, 9568246

5. medium-chain acyl-CoA dehydrogenase ((7Z)-tetradecenoyl-CoA) (MAR03289), EC 1.3.8.7, 1.3.8.8, 1.3.8.9, 1.3.3.6
   (7Z)-tetradecenoyl-CoA + FAD <-> FADH2 + trans,cis-myristo-2,7-dienoyl-CoA  (peroxisome)
   Genes: ACOX3 or ACOX1
   Evidence: PMID 1047780, 11135616, 8973539

6. enoyl-CoA hydratase (trans,cis-myristo-2,7-dienoyl-CoA) (MAR03370), EC 4.2.1.17
   H2O + trans,cis-myristo-2,7-dienoyl-CoA -> cis-(3S)-hydroxytetradec-7-enoyl-CoA  (peroxisome)
   Genes: HADHA and EHHADH and ECI1 and ECI2
   Evidence: PMID 9568246, 7923814, 9920399, 10407780

7. 3-hydroxyacyl-CoA dehydrogenase (cis-(3S)-hydroxytetradec-7-enoyl-CoA) (MAR03372), EC 1.1.1.35, 1.1.1.211
   cis-(3S)-hydroxytetradec-7-enoyl-CoA + NAD+ -> 3-oxomyrist-7-enoyl-CoA + H+ + NADH  (peroxisome)
   Genes: ACAA1 and EHHADH and HSD17B4
   Evidence: PMID 8319713, 11427448, 9920399, 7923814

8. acetyl-CoA C-acyltransferase (3-oxomyrist-7-enoyl-CoA) (MAR03373), EC 2.3.1.16
   3-oxomyrist-7-enoyl-CoA + CoA -> (5Z)-dodecenoyl-CoA + acetyl-CoA  (peroxisome)
   Genes: ACAA1 and MYO5B
   Evidence: PMID 9920399, 9568246, 7923814

9. Delta(3)-Delta(2)-enoyl-CoA isomerase ((2E)-dodecenoyl-CoA) (MAR03375), EC 5.3.3.8
   (2E)-dodecenoyl-CoA <-> (5Z)-dodecenoyl-CoA  (peroxisome)
   Genes: HADHA and EHHADH and ECI1 and ECI2

10. acyl-CoA oxidase (hexacosenoyl-CoA) (MAR03326), EC 1.3.3.6
   FAD + hexacosenoyl-CoA -> FADH2 + trans,cis-2,17-hexacosadienoyl-CoA  (peroxisome)
   Genes: ACOX3 or ACOX1

11. enoyl-CoA hydratase (trans,cis-2,17-hexacosadienoyl-CoA) (MAR03327), EC 4.2.1.17
   H2O + trans,cis-2,17-hexacosadienoyl-CoA -> 3(S)-hydroxy-hexacosenoyl-CoA  (peroxisome)
   Genes: HADHA and EHHADH and ECI1 and ECI2

12. 3-hydroxyacyl-CoA dehydrogenase (3(S)-hydroxy-hexacosenoyl-CoA) (MAR03328), EC 1.1.1.35, 1.1.1.211
   3(S)-hydroxy-hexacosenoyl-CoA + NAD+ -> 3-oxo-hexacosenoyl-CoA + H+ + NADH  (peroxisome)
   Genes: ACAA1 and EHHADH and HSD17B4

13. acetyl-CoA C-acyltransferase (3-oxo-hexacosenoyl-CoA) (MAR03329), EC 2.3.1.16
   3-oxo-hexacosenoyl-CoA + CoA -> (15Z)-tetracosenoyl-CoA + acetyl-CoA  (peroxisome)
   Genes: ACAA1 and MYO5B

14. acyl-CoA oxidase ((15Z)-tetracosenoyl-CoA) (MAR03330), EC 1.3.3.6
   (15Z)-tetracosenoyl-CoA + FAD -> FADH2 + trans,cis-2,15-tetracosadienoyl-CoA  (peroxisome)
   Genes: ACOX3 or ACOX1

15. enoyl-CoA hydratase (trans,cis-2,15-tetracosadienoyl-CoA) (MAR03331), EC 4.2.1.17
   H2O + trans,cis-2,15-tetracosadienoyl-CoA -> 3(S)-hydroxy-cis-15-tetracosaenoyl-CoA  (peroxisome)
   Genes: HADHA and EHHADH and ECI1 and ECI2

16. 3-hydroxyacyl-CoA dehydrogenase (3(S)-hydroxy-cis-15-tetracosaenoyl-CoA) (MAR03332), EC 1.1.1.35, 1.1.1.211
   3(S)-hydroxy-cis-15-tetracosaenoyl-CoA + NAD+ -> 3-oxo-cis-15-tetracosaenoyl-CoA + H+ + NADH  (peroxisome)
   Genes: ACAA1 and EHHADH and HSD17B4

17. acetyl-CoA C-acyltransferase (3-oxo-cis-15-tetracosaenoyl-CoA) (MAR03333), EC 2.3.1.16
   3-oxo-cis-15-tetracosaenoyl-CoA + CoA -> (13Z)-docosenoyl-CoA + acetyl-CoA  (peroxisome)
   Genes: ACAA1 and MYO5B

18. acyl-CoA oxidase ((13Z)-docosenoyl-CoA) (MAR03334), EC 1.3.3.6
   (13Z)-docosenoyl-CoA + FAD -> FADH2 + trans,cis-2,13-docosadienoyl-CoA  (peroxisome)
   Genes: ACOX3 or ACOX1

19. enoyl-CoA hydratase (trans,cis-2,13-docosadienoyl-CoA) (MAR03335), EC 4.2.1.17
   H2O + trans,cis-2,13-docosadienoyl-CoA -> 3(S)-hydroxy-13-cis-docosenoyl-CoA  (peroxisome)
   Genes: HADHA and EHHADH and ECI1 and ECI2

20. 3-hydroxyacyl-CoA dehydrogenase (3(S)-hydroxy-13-cis-docosenoyl-CoA) (MAR03336), EC 1.1.1.35, 1.1.1.211
   3(S)-hydroxy-13-cis-docosenoyl-CoA + NAD+ -> 3-oxo-13cis-docosenoyl-CoA + H+ + NADH  (peroxisome)
   Genes: ACAA1 and EHHADH and HSD17B4

21. acetyl-CoA C-acyltransferase (3-oxo-13cis-docosenoyl-CoA) (MAR03337), EC 2.3.1.16
   3-oxo-13cis-docosenoyl-CoA + CoA -> (11Z)-eicosenoyl-CoA + acetyl-CoA  (peroxisome)
   Genes: ACAA1 and MYO5B

22. acyl-CoA oxidase ((11Z)-eicosenoyl-CoA) (MAR03338), EC 1.3.3.6
   (11Z)-eicosenoyl-CoA + FAD -> FADH2 + trans,cis-2,11-eicosadienoyl-CoA  (peroxisome)
   Genes: ACOX3 or ACOX1

23. enoyl-CoA hydratase (trans,cis-2,11-eicosadienoyl-CoA) (MAR03339), EC 4.2.1.17
   H2O + trans,cis-2,11-eicosadienoyl-CoA -> 3(S)-hydroxy-11-cis-eicosenoyl-CoA  (peroxisome)
   Genes: HADHA and EHHADH and ECI1 and ECI2

24. 3-hydroxyacyl-CoA dehydrogenase (3(S)-hydroxy-11-cis-eicosenoyl-CoA) (MAR03340), EC 1.1.1.35, 1.1.1.211
   3(S)-hydroxy-11-cis-eicosenoyl-CoA + NAD+ -> 3-oxo-11-cis-eicosenoyl-CoA + H+ + NADH  (peroxisome)
   Genes: ACAA1 and EHHADH and HSD17B4

25. acetyl-CoA C-acyltransferase (3-oxo-11-cis-eicosenoyl-CoA) (MAR03341), EC 2.3.1.16
   3-oxo-11-cis-eicosenoyl-CoA + CoA -> acetyl-CoA + oleoyl-CoA  (peroxisome)
   Genes: ACAA1 and MYO5B

26. acyl-CoA oxidase (oleoyl-CoA) (MAR03342), EC 1.3.3.6
   FAD + oleoyl-CoA -> FADH2 + trans,cis-octadeca-2,9-dienoyl-CoA  (peroxisome)
   Genes: ACOX3 or ACOX1

27. enoyl-CoA hydratase (trans,cis-octadeca-2,9-dienoyl-CoA) (MAR03343), EC 4.2.1.17
   H2O + trans,cis-octadeca-2,9-dienoyl-CoA -> (S)-3-hydroxyoleyleoyl-CoA  (peroxisome)
   Genes: HADHA and EHHADH and ECI1 and ECI2

28. 3-hydroxyacyl-CoA dehydrogenase ((S)-3-hydroxyoleyleoyl-CoA) (MAR03344), EC 1.1.1.35, 1.1.1.211
   (S)-3-hydroxyoleyleoyl-CoA + NAD+ -> 3-oxooleoyl-CoA + H+ + NADH  (peroxisome)
   Genes: ACAA1 and EHHADH and HSD17B4

29. acetyl-CoA C-acyltransferase (3-oxooleoyl-CoA) (MAR03345), EC 2.3.1.16
   3-oxooleoyl-CoA + CoA -> 7-hexadecenoyl-CoA + acetyl-CoA  (peroxisome)
   Genes: ACAA1 and MYO5B

30. acyl-CoA oxidase (7-hexadecenoyl-CoA) (MAR03346), EC 1.3.3.6
   7-hexadecenoyl-CoA + FAD -> FADH2 + trans,cis-hexadeca-2,7-dienoyl-CoA  (peroxisome)
   Genes: ACOX3 or ACOX1
   Evidence: PMID 1047780, 8973539, 11135616

31. enoyl-CoA hydratase (trans,cis-hexadeca-2,7-dienoyl-CoA) (MAR03347), EC 4.2.1.17
   H2O + trans,cis-hexadeca-2,7-dienoyl-CoA -> (S)-3-hydroxy-7-hexadecenoyl-CoA  (peroxisome)
   Genes: HADHA and EHHADH and ECI1 and ECI2
   Evidence: PMID 9920399, 10407780, 9568246, 7923814

32. 3-hydroxyacyl-CoA dehydrogenase ((S)-3-hydroxy-7-hexadecenoyl-CoA) (MAR03348), EC 1.1.1.35, 1.1.1.211
   (S)-3-hydroxy-7-hexadecenoyl-CoA + NAD+ -> 3-oxo-7-hexadecenoyl-CoA + H+ + NADH  (peroxisome)
   Genes: ACAA1 and EHHADH and HSD17B4
   Evidence: PMID 7923814, 8319713, 11427448, 9920399

33. acetyl-CoA C-acyltransferase (3-oxo-7-hexadecenoyl-CoA) (MAR03349), EC 2.3.1.16
   3-oxo-7-hexadecenoyl-CoA + CoA -> 5-tetradecenoyl-CoA + acetyl-CoA  (peroxisome)
   Genes: ACAA1 and MYO5B
   Evidence: PMID 7923814, 9920399, 9568246

34. acyl-CoA oxidase (5-tetradecenoyl-CoA) (MAR03350), EC 1.3.3.6
   5-tetradecenoyl-CoA + FAD -> FADH2 + trans,cis-myristo-2,5-dienoyl-CoA  (peroxisome)
   Genes: ACOX3 or ACOX1
   Evidence: PMID 1047780, 8973539, 11135616

35. enoyl-CoA hydratase (trans,cis-myristo-2,5-dienoyl-CoA) (MAR03351), EC 4.2.1.17
   H2O + trans,cis-myristo-2,5-dienoyl-CoA -> cis-(3S)-hydroxytetradec-5-enoyl-CoA  (peroxisome)
   Genes: HADHA and EHHADH and ECI1 and ECI2
   Evidence: PMID 9568246, 7923814, 9920399, 10407780

36. 3-hydroxyacyl-CoA dehydrogenase (cis-(3S)-hydroxytetradec-5-enoyl-CoA) (MAR03352), EC 1.1.1.35, 1.1.1.211
   cis-(3S)-hydroxytetradec-5-enoyl-CoA + NAD+ -> 3-oxomyrist-5-enoyl-CoA + H+ + NADH  (peroxisome)
   Genes: ACAA1 and EHHADH and HSD17B4
   Evidence: PMID 8319713, 11427448, 9920399, 7923814

37. acetyl-CoA C-acyltransferase (3-oxomyrist-5-enoyl-CoA) (MAR03353), EC 2.3.1.16
   3-oxomyrist-5-enoyl-CoA + CoA -> (3Z)-dodecenoyl-CoA + acetyl-CoA  (peroxisome)
   Genes: ACAA1 and MYO5B
   Evidence: PMID 9920399, 9568246, 7923814

38. 3-cis-Dodecenoyl-CoA delta3-cis-delta2-trans-isomerase (MAR03355), EC 5.3.3.8
   (2E)-dodecenoyl-CoA <-> (3Z)-dodecenoyl-CoA  (peroxisome)
   Genes: HADHA and EHHADH and ECI1 and ECI2
   Evidence: PMID 8486162